One subsystem of Path2Models BMID000000141457, a genome-scale metabolic model of Denitrovibrio acetiphilus (strain DSM 12809 / N2460): 17 reactions and 24 genes.
The model assigns no subsystems; reactions are grouped by the KEGG pathway of their KEGG reaction, so a group may be only a fragment of its pathway. Arrows are two-way because the pipeline did not curate directions.

1. ATP:L-aspartate 4-phosphotransferase, EC 2.7.2.4
   ATP + L-aspartate(1-) <-> 4-phosphonato-L-aspartic acid(2-) + ADP  (intracellular)
   Genes: Dacet_1417 or MetaCyc_GHC2_1430_MONOMER

2. L-Aspartate-4-semialdehyde:NADP+ oxidoreductase (phosphorylating), EC 1.2.1.11
   H(+) + 4-phosphonato-L-aspartic acid(2-) + NADPH <-> L-aspartate 4-semialdehyde + NADP(+) + phosphate  (intracellular)
   Genes: Dacet_1719 or MetaCyc_GHC2_1735_MONOMER

3. L-Homoserine:NAD+ oxidoreductase, EC 1.1.1.3
   H(+) + NADH(2-) + L-aspartate 4-semialdehyde <-> L-homoserine zwitterion + NAD(+)  (intracellular)
   Genes: Dacet_1419

4. L-homoserine:NADP+ oxidoreductase, EC 1.1.1.3
   H(+) + L-aspartate 4-semialdehyde + NADPH <-> L-homoserine zwitterion + NADP(+)  (intracellular)
   Genes: Dacet_1419 or MetaCyc_GHC2_1432_MONOMER

5. 2,3,4,5-Tetrahydrodipicolinate:NADP+ oxidoreductase, EC 1.3.1.26
   H(+) + NADPH + (S)-2,3-dihydrodipicolinate <-> (S)-2,3,4,5-tetrahydrodipicolinate(2-) + NADP(+)  (intracellular)
   Genes: Dacet_2492

6. LL-2,6-diaminoheptanedioate:2-oxoglutarate aminotransferase, EC 2.6.1.83
   H(+) + H2O + (S)-2,3,4,5-tetrahydrodipicolinate(2-) + L-glutamate <-> 2-oxoglutarate + (2S,6S)-2,6-diaminopimelic acid dizwitterion  (intracellular)
   Genes: Dacet_0003

7. LL-2,6-Diaminoheptanedioate 2-epimerase, EC 5.1.1.7
   (2S,6S)-2,6-diaminopimelic acid dizwitterion <-> meso-2,6-diaminopimelic acid dizwitterion  (intracellular)
   Genes: Dacet_2490 or MetaCyc_GHC2_2527_MONOMER

8. meso-2,6-diaminoheptanedioate carboxy-lyase (L-lysine-forming), EC 4.1.1.20
   H(+) + meso-2,6-diaminopimelic acid dizwitterion <-> CO(2) + L-lysinium(1+)  (intracellular)
   Genes: Dacet_0798 or Dacet_2489 or MetaCyc_GHC2_811_MONOMER or MetaCyc_GHC2_2526_MONOMER

9. N6-(L-1,3-Dicarboxypropyl)-L-lysine:NAD+ oxidoreductase (L-lysine-forming), EC 1.5.1.7
   H2O + L-saccharopine + NAD(+) <-> H(+) + NADH(2-) + 2-oxoglutarate + L-lysinium(1+)  (intracellular)
   Genes: Dacet_2596

10. N-Succinyl-L-2,6-diaminoheptanedioate:2-oxoglutarate amino-transferase, EC 2.6.1.17
   L-2-succinylamino-6-oxoheptanedioate(3-) + L-glutamate <-> N-(3-carboxylatopropionyl)-LL-2,6-diaminopimelate(2-) + 2-oxoglutarate  (intracellular)
   Genes: Dacet_0318

11. acetyl-CoA:2-oxoglutarate C-acetyltransferase (thioester-hydrolysing, carboxymethyl forming), EC 2.3.3.14, 4.1.3.21
   H2O + 2-oxoglutarate + acetyl-CoA(4-) <-> H(+) + (2R)-homocitrate + CoA  (intracellular)
   Genes: Dacet_1054

12. 2-Hydroxybutane-1,2,4-tricarboxylate hydro-lyase, EC 4.2.1.114, 4.2.1.36, 4.2.1.79
   H2O + but-1-ene-1,2,4-tricarboxylate <-> (2R)-homocitrate  (intracellular)
   Genes: Dacet_2028

13. 2,3,4,5-Tetrahydrodipicolinate:NAD+ oxidoreductase, EC 1.3.1.26
   H(+) + NADH(2-) + (S)-2,3-dihydrodipicolinate <-> (S)-2,3,4,5-tetrahydrodipicolinate(2-) + NAD(+)  (intracellular)
   Genes: Dacet_2492

14. R04336, EC 3.5.99.-
   H(+) + H2O + (S)-2,3,4,5-tetrahydrodipicolinate(2-) <-> (S)-2-amino-6-oxopimelate  (intracellular)

15. UDP-N-acetylmuramoyl-L-alanyl-D-glutamate:(L)-meso-2,6-diaminoheptanedioate gamma-ligase (ADP-forming), EC 6.3.2.13
   H(+) + UDP-N-acetylmuramoyl-L-alanyl-D-gamma-glutamyl-meso-2,6-diaminoheptanedioate(4-) + ADP + phosphate <-> ATP + meso-2,6-diaminopimelic acid dizwitterion + UDP-N-acetylmuramoyl-L-alanyl-D-glutamate(4-)  (intracellular)
   Genes: Dacet_2206 or MetaCyc_GHC2_2238_MONOMER

16. L-aspartate-4-semialdehyde hydro-lyase [adding pyruvate and cyclizing; (2S,4S)-4-hydroxy-2,3,4,5-tetrahydrodipicolinate-forming], EC 4.3.3.-, 4.3.3.7
   pyruvate + L-aspartate 4-semialdehyde <-> H(+) + H2O + (4S)-4-hydroxy-2,3,4,5-tetrahydro-(2S)-dipicolinate  (intracellular)
   Genes: Dacet_2491 or MetaCyc_GHC2_2528_MONOMER

17. UDP-N-acetylmuramoyl-L-alanyl-D-glutamyl-meso-2,6-diaminoheptanedioate:D-alanyl-D-alanine ligase(ADP-forming), EC 6.3.2.10, 6.3.2.15
   H(+) + UDP-N-acetylmuramoyl-L-alanyl-D-glutamyl-6-carboxy-L-lysyl-D-alanyl-D-alanine + ADP + phosphate <-> UDP-N-acetylmuramoyl-L-alanyl-D-gamma-glutamyl-meso-2,6-diaminoheptanedioate(4-) + ATP + D-alanyl-D-alanine  (intracellular)
   Genes: Dacet_2205 or MetaCyc_GHC2_2237_MONOMER

Subsystem: Lysine biosynthesis